target_model_Cluster16_nrps (kaist-sbml/gem): Cofactor and Prosthetic Group Biosynthesis
Organism: an organism or community that the file does not name
199 reactions and 166 genes.

- chorismate + L-Glutamine → L-Glutamate + 4-amino-4-deoxychorismate in the cytoplasm. 4-amino-4-deoxychorismate synthase (EC 2.6.1.85), encoded by XNR_RS15045 or XNR_RS29055.
- 4-amino-4-deoxychorismate → H+ + 4-Aminobenzoate + Pyruvate in the cytoplasm. 4-aminobenzoate synthase (EC 4.1.3.38), no gene assigned.
- 6-hydroxymethyl-dihydropterin pyrophosphate + 4-Aminobenzoate → Diphosphate + Dihydropteroate in the cytoplasm. dihydropteroate synthase (EC 2.5.1.15), encoded by XNR_RS17045.
- Dihydropteroate + L-Glutamate + ATP → 7,8-Dihydrofolate + H+ + ADP + Phosphate in the cytoplasm. dihydrofolate synthase (EC 6.3.2.12, 6.3.2.17), encoded by XNR_RS21450.
- 7,8-Dihydrofolate + NADPH + H+ ⇌ 5,6,7,8-Tetrahydrofolate + NADP+ in the cytoplasm. dihydrofolate reductase (EC 1.5.1.3), no gene assigned.
- Glyceraldehyde 3-phosphate + H+ + Pyruvate → CO2 + 1-deoxy-D-xylulose 5-phosphate in the cytoplasm. 1-deoxy-D-xylulose 5-phosphate synthase (EC 2.2.1.7), encoded by XNR_RS03805.
- H+ + NADPH + 1-deoxy-D-xylulose 5-phosphate → 2-C-methyl-D-erythritol 4-phosphate + NADP+ in the cytoplasm. 1-deoxy-D-xylulose reductoisomerase (EC 1.1.1.267), encoded by XNR_RS05775.
- H+ + CTP + 2-C-methyl-D-erythritol 4-phosphate → Diphosphate + 4-(cytidine 5'-diphospho)-2-C-methyl-D-erythritol in the cytoplasm. 2-C-methyl-D-erythritol 4-phosphate cytidylyltransferase (EC 2.7.7.60), encoded by XNR_RS12740.
- ATP + 4-(cytidine 5'-diphospho)-2-C-methyl-D-erythritol → H+ + 2-phospho-4-(cytidine 5'-diphospho)-2-C-methyl-D-erythritol + ADP in the cytoplasm. 4-(cytidine 5'-diphospho)-2-C-methyl-D-erythritol kinase (EC 2.7.1.148), encoded by XNR_RS10350.
- 2-phospho-4-(cytidine 5'-diphospho)-2-C-methyl-D-erythritol → 2-C-methyl-D-erythritol 2,4-cyclodiphosphate + CMP in the cytoplasm. 2-C-methyl-D-erythritol 2,4-cyclodiphosphate synthase (EC 4.6.1.12), encoded by XNR_RS12735.
- 2-C-methyl-D-erythritol 2,4-cyclodiphosphate + NADH → 1-hydroxy-2-methyl-2-(E)-butenyl 4-diphosphate + NAD+ + H2O in the cytoplasm. 2C-methyl-D-erythritol 2,4 cyclodiphosphate dehydratase, encoded by XNR_RS05765.
- 1-hydroxy-2-methyl-2-(E)-butenyl 4-diphosphate + NADH + H+ → H2O + NAD+ + Dimethylallyl diphosphate in the cytoplasm. 1-hydroxy-2-methyl-2-(E)-butenyl 4-diphosphate reductase (dmpp) (EC 1.17.1.2), encoded by XNR_RS20520.
- Isopentenyl diphosphate + Dimethylallyl diphosphate → Geranyl diphosphate + Diphosphate in the cytoplasm. dimethylallyltranstransferase (EC 2.5.1.1), encoded by XNR_RS28185 or XNR_RS07705 or XNR_RS01315 or XNR_RS28980.
- Geranyl diphosphate + Isopentenyl diphosphate → Diphosphate + Farnesyl diphosphate in the cytoplasm. geranyltranstransferase (EC 2.5.1.10), encoded by XNR_RS28185 or XNR_RS07705 or XNR_RS01315 or XNR_RS28980.
- Isopentenyl diphosphate + Farnesyl diphosphate → Diphosphate + Geranylgeranyl diphosphate in the cytoplasm. farnesyltranstransferase (EC 2.5.1.29), encoded by XNR_RS28185 or XNR_RS07705 or XNR_RS01315 or XNR_RS28980.
- Isopentenyl diphosphate + Geranylgeranyl diphosphate → Diphosphate + all-trans-Pentaprenyl diphosphate in the cytoplasm. geranylgeranyltranstransferase (EC 2.5.1.81), encoded by XNR_RS18100.
- Isopentenyl diphosphate + all-trans-Pentaprenyl diphosphate → all-trans-Hexaprenyl diphosphate + Diphosphate in the cytoplasm. trans-pentaprenyltranstransferase, encoded by XNR_RS18100.
- all-trans-Hexaprenyl diphosphate + Isopentenyl diphosphate → all-trans-Heptaprenyl diphosphate + Diphosphate in the cytoplasm. trans-hexaprenyltranstransferase (EC 2.5.1.-), encoded by XNR_RS18100.
- Isopentenyl diphosphate + all-trans-Heptaprenyl diphosphate → Diphosphate + all-trans-Octaprenyl diphosphate in the cytoplasm. trans-hexaprenyltranstransferase, encoded by XNR_RS18100.
- Isopentenyl diphosphate + all-trans-Octaprenyl diphosphate → Diphosphate + all-trans-Nonaprenyl diphosphate in the cytoplasm. trans-octaprenyltranstransferase, encoded by XNR_RS18100.
- 1,4-Dihydroxy-2-naphthoate + H+ + all-trans-Nonaprenyl diphosphate → 2-Demethylmenaquinol 9 + CO2 + Diphosphate in the cytoplasm. 1,4-dihydroxy-2-naphthoate nonaprenyltransferase, no gene assigned.
- S-Adenosyl-L-methionine + 2-Demethylmenaquinol 9 → H+ + S-Adenosyl-L-homocysteine + Menaquinol 9 in the cytoplasm. S-adenosylmethione:2-demthylmenaquinole methyltransferase (menaquinone 9), encoded by XNR_RS17960.
- H2O + Protoheme + Farnesyl diphosphate → Diphosphate + Heme O in the cytoplasm. Heme O synthase (EC 2.5.1.-), encoded by XNR_RS24420.
- Heme O + H2O → 4 H+ + Heme A in the cytoplasm. Heme A synthase (EC 1.3), encoded by XNR_RS24435.
- 8 Isopentenyl diphosphate + Farnesyl diphosphate → Undecaprenyl diphosphate + 8 Diphosphate in the cytoplasm. Undecaprenyl diphosphate synthase (EC 2.5.1, 2.5.1.31, 2.5.1.), encoded by XNR_RS20370 or XNR_RS21860.
- Isopentenyl diphosphate ⇌ Dimethylallyl diphosphate in the cytoplasm. isopentenyl-diphosphate D-isomerase (EC 5.3.3.2), encoded by XNR_RS01375.
- NADH + 1-hydroxy-2-methyl-2-(E)-butenyl 4-diphosphate + H+ → Isopentenyl diphosphate + H2O + NAD+ in the cytoplasm. 1-hydroxy-2-methyl-2-(E)-butenyl 4-diphosphate reductase (ipdp) (EC 1.17.1.2), encoded by XNR_RS20520.
- NADPH + dehydroglycine + 1-deoxy-D-xylulose 5-phosphate + H+ + ATP + IscS with bound sulfur → IscS sulfur acceptor protein + NADP+ + Diphosphate + AMP + CO2 + 2 H2O + 4-Methyl-5-(2-phosphoethyl)-thiazole in the cytoplasm. thiazole phosphate synthesis, encoded by SCO2108 and XNR_RS23390 and XNR_RS06665.
- H+ + 2-Methyl-4-amino-5-hydroxymethylpyrimidine diphosphate + 4-Methyl-5-(2-phosphoethyl)-thiazole → Thiamin monophosphate + Diphosphate in the cytoplasm. thiamine-phosphate diphosphorylase (EC 2.5.1.3), encoded by XNR_RS23645.
- ATP + Thiamin monophosphate → ADP + Thiamine diphosphate in the cytoplasm. thiamine-phosphate kinase (EC 2.7.4.16), encoded by XNR_RS06175.
- IscS sulfur acceptor protein + L-Cysteine → IscS with bound sulfur + L-Alanine in the cytoplasm. ISC/NIF Cysteine desulfuration, encoded by XNR_RS23390 or XNR_RS06665.
- L-Alanine + Pyridoxal 5'-phosphate → Pyruvate + Pyridoxamine 5'-phosphate in the cytoplasm. alanine transaminase, encoded by XNR_RS00430 or XNR_RS06735.
- H2O + Pyridoxamine 5'-phosphate + O2 → Ammonium + Pyridoxal 5'-phosphate + Hydrogen peroxide in the cytoplasm. pyridoxamine 5'-phosphate oxidase (EC 1.4.3.5), encoded by XNR_RS11260.
- Pyridoxal 5'-phosphate + D-Alanine → Pyridoxamine 5'-phosphate + Pyruvate in the cytoplasm. D-alanine transaminase, encoded by XNR_RS00430 or XNR_RS06735.
- Pimeloyl-[acyl-carrier protein] + L-Alanine → CO2 + acyl carrier protein + 8-Amino-7-oxononanoate in the cytoplasm. 8-amino-7-oxononanoate synthase (EC 2.3.1.47), encoded by XNR_RS27585 or XNR_RS29345 or XNR_RS00095.
- 8-Amino-7-oxononanoate + S-Adenosyl-L-methionine ⇌ 7,8-Diaminononanoate + S-Adenosyl-4-methylthio-2-oxobutanoate in the cytoplasm. adenosylmethionine-8-amino-7-oxononanoate transaminase (EC 2.6.1.62), encoded by XNR_RS13715 or XNR_RS19335 or XNR_RS27575 or XNR_RS05895.
- 7,8-Diaminononanoate + ATP + CO2 → 3 H+ + Phosphate + Dethiobiotin + ADP in the cytoplasm. dethiobiotin synthase (EC 6.3.3.3), encoded by XNR_RS27570.
- [2Fe-2S] iron-sulfur cluster + Dethiobiotin + S-Adenosyl-L-methionine → [2Fe-1S] desulfurated iron-sulfur cluster + Biotin + H+ + 5'-Deoxyadenosine + L-Methionine in the cytoplasm. Biotin synthase, encoded by XNR_RS27580.
- [2Fe-1S] desulfurated iron-sulfur cluster + SufSE with bound sulfur + H2O + SufBCD scaffold complex + ATP → SufBCD with bound [2Fe-2S] cluster + SufSE sulfur acceptor complex + 5 H+ + Phosphate + ADP in the cytoplasm. SUF [2Fe-2S] regeneration, encoded by XNR_RS23445 and XNR_RS24475 and XNR_RS24470 and XNR_RS24460 and XNR_RS24455.
- 2 Fe2+ + 2 SufSE with bound sulfur + SufBCD with bound [2Fe-2S] cluster + H2O + ATP + FADH2 → SufBCD with two bound [2Fe-2S] clusters + 2 SufSE sulfur acceptor complex + 7 H+ + FAD + Phosphate + ADP in the cytoplasm. SUF [2Fe-2S] Synthesis II, encoded by XNR_RS23445 and XNR_RS24475 and XNR_RS24470 and XNR_RS24460 and XNR_RS24455.
- 2 H+ + SufBCD with two bound [2Fe-2S] clusters + FADH2 → FAD + SufBCD with bound [4Fe-4S] cluster in the cytoplasm. SUF [4Fe-4S] Reduction, encoded by XNR_RS24470 and XNR_RS24460 and XNR_RS24455.
- SufBCD with bound [4Fe-4S] cluster + 4 H+ → [4Fe-4S] iron-sulfur cluster + SufBCD scaffold complex in the cytoplasm. SUF [4Fe-4S] Transfer, encoded by XNR_RS24470 and XNR_RS24460 and XNR_RS24455.
- octanoate (protein bound) + NAD+ + [4Fe-4S] iron-sulfur cluster + 2 S-Adenosyl-L-methionine → 2 Fe2+ + lipoate (protein bound) + 2 5'-Deoxyadenosine + [2Fe-2S] iron-sulfur cluster + 2 L-Methionine + NADH in the cytoplasm. Lipoate synthase, encoded by XNR_RS23215.
- 5'-Deoxyadenosine + H2O → Adenine + 5'-deoxyribose in the cytoplasm. 5'-deoxyadenosine nuclosidase, no gene assigned.
- Fe2+ + Protoporphyrin → 2 H+ + Protoheme in the cytoplasm. Ferrochelatase (EC 4.99.1.1), encoded by XNR_RS05015.
- 2 Fe2+ + FADH2 + 2 SufSE with bound sulfur + SufBCD scaffold complex + H2O + ATP → FAD + 7 H+ + SufBCD with bound [2Fe-2S] cluster + Phosphate + ADP + 2 SufSE sulfur acceptor complex in the cytoplasm. SUF [2Fe-2S] Synthesis, encoded by XNR_RS23445 and XNR_RS24475 and XNR_RS24470 and XNR_RS24460 and XNR_RS24455.
- SufBCD with bound [2Fe-2S] cluster + 4 H+ → [2Fe-2S] iron-sulfur cluster + SufBCD scaffold complex in the cytoplasm. SUF [2Fe-2S] Transfer, encoded by XNR_RS24470 and XNR_RS24460 and XNR_RS24455.
- SufSE sulfur acceptor complex + L-Cysteine → SufSE with bound sulfur + L-Alanine in the cytoplasm. SUF Cysteine desulfuration, encoded by XNR_RS23445 or XNR_RS24475.
- Fe2+ + sirohydrochlorin → Siroheme + 3 H+ in the cytoplasm. sirohydrochlorin ferrochelatase (EC 4.99.1.4), encoded by XNR_RS26250.
- ATP + Biotin + H+ → Diphosphate + Biotinyl-5'-AMP in the cytoplasm. biotin-[acetyl-CoA-carboxylase] ligase (EC 6.2.1.11, 6.3.4.10, 6.3.4.11), encoded by XNR_RS19925.
- H2O + acyl carrier protein → Pantetheine 4'-phosphate + H+ + apoprotein in the cytoplasm. acyl-carrier-protein phosphodiesterase (EC 3.1.4.14), encoded by XNR_RS15095.
- apoprotein + CoA → Adenosine 3',5'-bisphosphate + H+ + acyl carrier protein in the cytoplasm. acyl-carrier protein synthase (EC 2.7.8.7), encoded by XNR_RS18690.
- ATP + H+ + Pantetheine 4'-phosphate → Diphosphate + Dephospho-CoA in the cytoplasm. pantetheine-phosphate adenylyltransferase (EC 2.7.7.3), encoded by XNR_RS06145.
- ATP + Dephospho-CoA → ADP + H+ + CoA in the cytoplasm. dephospho-CoA kinase (EC 2.7.1.24), encoded by XNR_RS24200.
- MoaD Protein with bound AMP + NADH + IscS with bound sulfur → NAD+ + AMP + IscS sulfur acceptor protein + MoaD Protein with thiocarboxylate in the cytoplasm. MoaD sulfuration (nadh, assumed), encoded by XNR_RS07955 and XNR_RS00585 and XNR_RS23390 and XNR_RS06665.
- Cu2+ + 2 MoaD Protein with thiocarboxylate + cyclic pyranopterin monophosphate → 2 MoaD Protein with carboxylate + 5 H+ + molybdopterin in the cytoplasm. molybdopterin synthase, encoded by XNR_RS07955 or XNR_RS00585.
- MoaD Protein with carboxylate + H+ + ATP → MoaD Protein with bound AMP + Diphosphate in the cytoplasm. molybdopterin synthase sulfurylase, encoded by XNR_RS08070 or XNR_RS02885.
- H+ + ATP + molybdopterin → adenylated molybdopterin + Diphosphate in the cytoplasm. molybdopterin adenylyltransferase (EC 2.7.7.75), encoded by XNR_RS10555.
- molybdenum cofactor + adenylated molybdopterin → Cu2+ + bis-molybdenum cofactor + AMP in the cytoplasm. bis-molybdenum cofactor synthase, encoded by XNR_RS10565.
- H+ + GTP + bis-molybdenum cofactor → Diphosphate + bis-molybdopterin mono-guanine dinucleotide in the cytoplasm. bis-molybdopterin guanine dinucleotide synthase (single GDP), encoded by XNR_RS15160.
- bis-molybdopterin mono-guanine dinucleotide + H+ + GTP → Diphosphate + bis-molybdopterin guanine dinucleotide in the cytoplasm. bis-molybdopterin guanine dinucleotide synthase, encoded by XNR_RS15160.
- tungsten binding cofactor + adenylated molybdopterin → Cu2+ + AMP + tungsten bispterin cofactor in the cytoplasm. tungsten bispterin cofactor synthase, encoded by XNR_RS10565.
- H+ + GTP + tungsten bispterin cofactor → tungsten bispterin cofactor mono-guanine dinucleotide + Diphosphate in the cytoplasm. tungsten bispterin guanine dinucleotide synthase (single GDP), encoded by XNR_RS15160.
- H+ + GTP + tungsten bispterin cofactor mono-guanine dinucleotide → Diphosphate + tungsten bispterin cofactor guanine dinucleotide in the cytoplasm. tungsten bispterin guanine dinucleotide synthase, encoded by XNR_RS15160.
- 2 H+ + Molybdate + adenylated molybdopterin → Cu2+ + H2O + AMP + molybdenum cofactor in the cytoplasm. molybdenum cofactor synthase, encoded by XNR_RS10565.
- molybdenum cofactor + GTP + H+ → Diphosphate + molybdopterin guanine dinucleotide in the cytoplasm. molybdopterin guanine dinucleotide synthase, encoded by XNR_RS15160.
- tungstate + 2 H+ + adenylated molybdopterin → Cu2+ + H2O + AMP + tungsten binding cofactor in the cytoplasm. tungsten pterin cofactor synthase, encoded by XNR_RS10565.
- tRNA (Glu) + L-Glutamate + ATP → L-Glutamyl-tRNA(Glu) + AMP + Diphosphate in the cytoplasm. Glutamyl-tRNA synthetase (EC 6.1.1, 6.1.1.17, 6.1.1.24), encoded by XNR_RS06280.
- NADPH + L-Glutamyl-tRNA(Glu) + H+ → L-Glutamate 1-semialdehyde + tRNA (Glu) + NADP+ in the cytoplasm. glutamyl-tRNA reductase (EC 1.2.1.70), encoded by XNR_RS17505.
- L-Glutamate 1-semialdehyde ⇌ 5-Amino-4-oxopentanoate in the cytoplasm. glutamate-1-semialdehyde aminotransferase (EC 5.4.3.8), encoded by XNR_RS17625.
- 2 5-Amino-4-oxopentanoate → H+ + 2 H2O + Porphobilinogen in the cytoplasm. porphobilinogen synthase (EC 4.2.1.24), encoded by XNR_RS17520.
- 4 Porphobilinogen + H2O → Hydroxymethylbilane + 4 Ammonium in the cytoplasm. hydroxymethylbilane synthase (EC 2.5.1.61, 4.3.1.8), encoded by XNR_RS17510.
- Hydroxymethylbilane → Uroporphyrinogen III + H2O in the cytoplasm. uroporphyrinogen-III synthase (EC 4.2.1.75), encoded by XNR_RS17515.
- 2 S-Adenosyl-L-methionine + Uroporphyrinogen III → dihydrosirohydrochlorin + H+ + 2 S-Adenosyl-L-homocysteine in the cytoplasm. uroporphyrinogen methyltransferase (EC 2.1.1.107), encoded by XNR_RS26250.
- dihydrosirohydrochlorin + S-Adenosyl-L-methionine → S-Adenosyl-L-homocysteine + Precorrin 3A + H+ in the cytoplasm. precorrin-2 C20-methyltransferase (EC 2.1.1.130), encoded by SCO1853.
- H+ + Precorrin 3A + 0.5 O2 → Precorrin 3B in the cytoplasm. precorrin-3B synthase, no gene assigned.
- Precorrin 3B + S-Adenosyl-L-methionine → 3 H+ + Precorrin 4 + S-Adenosyl-L-homocysteine in the cytoplasm. precorrin-3B C17-methyltransferase (EC 2.1.1.131), encoded by XNR_RS23125.
- Precorrin 4 + S-Adenosyl-L-methionine → Precorrin 5 + S-Adenosyl-L-homocysteine + H+ in the cytoplasm. precorrin-4 C11-methyltransferase (EC 2.1.1.133), encoded by XNR_RS23135.
- Precorrin 5 + H2O + S-Adenosyl-L-methionine → Acetate + S-Adenosyl-L-homocysteine + H+ + Precorrin 6A in the cytoplasm. precorrin-6A synthase, encoded by XNR_RS27860.
- NADPH + Precorrin 6A + H+ → NADP+ + Precorrin 6B in the cytoplasm. precorrin-6A reductase (EC 1.3.1.54), encoded by XNR_RS23130.
- Precorrin 6B + 2 S-Adenosyl-L-methionine → Precorrin 8 + 2 S-Adenosyl-L-homocysteine + 2 H+ + CO2 in the cytoplasm. precorrin-6Y C5,15-methyltransferase (decarboxylating) (EC 2.1.1.132), encoded by XNR_RS26240.
- Precorrin 8 + H+ → Hydrogenobyrinate in the cytoplasm. precorrin-8X methylmutase (EC 5.4.99.61), encoded by XNR_RS23120.
- Hydrogenobyrinate + H2O + 2 ATP + 2 L-Glutamine → Hydrogenobyrinate a,c diamide + 2 ADP + 2 H+ + 2 L-Glutamate + Diphosphate in the cytoplasm. hydrogenobyrinic acid a,c-diamide synthase (glutamine-hydrolysing), encoded by XNR_RS24610.
- 2-Oxo-3-hydroxy-4-phosphobutanoate + L-Glutamate ⇌ 2-Oxoglutarate + O-Phospho-4-hydroxy-L-threonine in the cytoplasm. O-Phospho-4-hydroxy-L-threonine:2-oxoglutarate aminotransferase (EC 2.6.1.52), encoded by XNR_RS11375.
- H2O + O-Phospho-4-hydroxy-L-threonine → 4-Hydroxy-L-threonine + Phosphate in the cytoplasm. 4-Hydroxy-L-threonine synthase (EC 4.2.3, 4.2.3.1), encoded by XNR_RS07330 or XNR_RS11895.
- Co2+ + H2O + Hydrogenobyrinate a,c diamide + ATP → Cob(II)yrinate a,c diamide + 2 H+ + Phosphate + ADP in the cytoplasm. cobaltochelatase (EC 6.6.1.2), encoded by XNR_RS23110.
- NADH + 2 Cob(II)yrinate a,c diamide → NAD+ + 2 Cob(I)yrinate a,c diamide + H+ in the cytoplasm. cob(II)yrinic acid a,c-diamide reductase, no gene assigned.
- ATP + H+ + Cob(I)yrinate a,c diamide → Inorganic triphosphate + Adenosyl cobyrinate diamide in the cytoplasm. cob(I)yrinic acid a,c-diamide adenosyltransferase (EC 2.5.1.17), encoded by XNR_RS24615.
- 4 H2O + 4 L-Glutamine + Adenosyl cobyrinate diamide + 4 ATP → 4 H+ + 4 Phosphate + 4 ADP + adenosyl-cobyric acid + 4 L-Glutamate in the cytoplasm. adenosylcobyric acid synthase (glutamine-hydrolysing) (EC 6.3.5.10), encoded by XNR_RS24625.
- 1-Aminopropan-2-ol + ATP + adenosyl-cobyric acid → ADP + H+ + Phosphate + Adenosyl cobinamide in the cytoplasm. adenosylcobinamide-phosphate synthase (EC 6.3.1.10), encoded by XNR_RS24630.
- Adenosyl cobinamide + ATP → Adenosyl cobinamide phosphate + ADP + H+ in the cytoplasm. Adenosyl cobinamide kinase (EC 2.7.1.156), encoded by XNR_RS23315.
- Adenosyl cobinamide phosphate + GTP + H+ → Diphosphate + Adenosine-GDP-cobinamide in the cytoplasm. Adenosyl cobinamide phosphate guanyltransferase (EC 2.7.7.62), encoded by XNR_RS23315.
- N1-(alpha-D-ribosyl)-5,6-dimethylbenzimidazole + Adenosine-GDP-cobinamide → GMP + H+ + Adenosylcobalamin in the cytoplasm. Adenosylcobalamin 5'-phosphate synthase (EC 2.7.8.26), encoded by XNR_RS23295.
- ATP + H+ + Cobinamide ⇌ Adenosyl cobinamide + Inorganic triphosphate in the cytoplasm. Cobinamide adenyltransferase (EC 2.5.1.17), encoded by XNR_RS24615.
- adenosyl-cobyric acid + D-1-Aminopropan-2-ol O-phosphate + ATP → Adenosyl cobinamide phosphate + H+ + ADP + Phosphate in the cytoplasm. adenosylcobinamide-phosphate synthase (EC 6.3.1.10), encoded by XNR_RS24630.
- dihydrosirohydrochlorin + NAD+ → NADH + sirohydrochlorin + H+ in the cytoplasm. sirohydrochlorin dehydrogenase (NAD) (EC 1.3.1.76), encoded by XNR_RS26250.
- Uroporphyrinogen III + 4 H+ → 4 CO2 + Coproporphyrinogen III in the cytoplasm. uroporphyrinogen decarboxylase (uroporphyrinogen III) (EC 4.1.1.37), encoded by XNR_RS03755.
- Coproporphyrinogen III + 2 S-Adenosyl-L-methionine → Protoporphyrinogen IX + 2 5'-Deoxyadenosine + 2 CO2 + 2 L-Methionine in the cytoplasm. Oxygen Independent coproporphyrinogen-III oxidase (EC 1.3.98.3, 1.3.99.22), encoded by XNR_RS21680.
- Protoporphyrinogen IX + 1.5 O2 → Protoporphyrin + 3 H2O in the cytoplasm. protoporphyrinogen oxidase (aerobic) (EC 1.3.3.4), encoded by XNR_RS03740.
- 2 H+ + 5-amino-1-(5-phospho-D-ribosyl)imidazole → 4-Amino-5-hydroxymethyl-2-methylpyrimidine + Glycolaldehyde + Phosphate in the cytoplasm. 4-amino-5-hydroxymethyl-2-methylpyrimidine synthetase, encoded by XNR_RS14590.
- 4-Amino-5-hydroxymethyl-2-methylpyrimidine + ATP → H+ + ADP + 4-Amino-2-methyl-5-phosphomethylpyrimidine in the cytoplasm. hydroxymethylpyrimidine kinase (ATP) (EC 2.7.1.49), encoded by XNR_RS06170.
- ATP + 4-Amino-2-methyl-5-phosphomethylpyrimidine → ADP + 2-Methyl-4-amino-5-hydroxymethylpyrimidine diphosphate in the cytoplasm. phosphomethylpyrimidine kinase (EC 2.7.4.7), encoded by XNR_RS06170.
- CTP + 4-Amino-5-hydroxymethyl-2-methylpyrimidine → H+ + 4-Amino-2-methyl-5-phosphomethylpyrimidine + CDP in the cytoplasm. hydroxymethylpyrimidine kinase (CTP), encoded by XNR_RS06170.
- UTP + 4-Amino-5-hydroxymethyl-2-methylpyrimidine → H+ + 4-Amino-2-methyl-5-phosphomethylpyrimidine + UDP in the cytoplasm. hydroxymethylpyrimidine kinase (UTP), encoded by XNR_RS06170.
- 4-Amino-5-hydroxymethyl-2-methylpyrimidine + GTP → GDP + H+ + 4-Amino-2-methyl-5-phosphomethylpyrimidine in the cytoplasm. hydroxymethylpyrimidine kinase (GTP), encoded by XNR_RS06170.
- Dihydroneopterin ⇌ Glycolaldehyde + 6-hydroxymethyl dihydropterin in the cytoplasm. dihydroneopterin aldolase reversible (EC 4.1.2.25), encoded by XNR_RS17035.
- ATP + 6-hydroxymethyl dihydropterin → H+ + AMP + 6-hydroxymethyl-dihydropterin pyrophosphate in the cytoplasm. 6-hydroxymethyl-dihydropterin pyrophosphokinase (EC 2.7.6.3), encoded by XNR_RS17030.
- H+ + L-Aspartate → beta-Alanine + CO2 in the cytoplasm. aspartate 1-decarboxylase (EC 4.1.1.11, 4.1.1.15), encoded by XNR_RS18455 and XNR_RS00570 and XNR_RS22795.
- beta-Alanine + (R)-Pantoate + ATP → AMP + H+ + (R)-Pantothenate + Diphosphate in the cytoplasm. pantothenate synthase (EC 6.3.2.1), encoded by XNR_RS17225.
- ATP + (R)-Pantothenate → D-4'-Phosphopantothenate + ADP + H+ in the cytoplasm. pantothenate kinase (EC 2.7.1.33), encoded by XNR_RS17240.
- D-4'-Phosphopantothenate + L-Cysteine + CTP → CMP + N-((R)-4-Phosphopantothenoyl)-L-cysteine + H+ + Diphosphate in the cytoplasm. phosphopantothenate-cysteine ligase (EC 6.3.2.5), encoded by XNR_RS26640.
- H+ + N-((R)-4-Phosphopantothenoyl)-L-cysteine → CO2 + Pantetheine 4'-phosphate in the cytoplasm. phosphopantothenoylcysteine decarboxylase (EC 4.1.1.36), encoded by XNR_RS26640.
- L-Aspartate + Fumarate → Succinate + Iminoaspartate + H+ in the cytoplasm. L-aspartate oxidase (EC 1.5.99), encoded by XNR_RS19485 or XNR_RS17230.
- Iminoaspartate + Dihydroxyacetone phosphate → 2 H2O + Phosphate + Quinolinate in the cytoplasm. quinolinate synthase (EC 2.5.1.72), encoded by XNR_RS23360.
- Quinolinate + 5-Phospho-alpha-D-ribose 1-diphosphate + 2 H+ → CO2 + Nicotinate D-ribonucleotide + Diphosphate in the cytoplasm. nicotinate-nucleotide diphosphorylase (carboxylating) (EC 2.4.2.19), encoded by XNR_RS17235.
- 5,6-Dimethylbenzimidazole + Nicotinate D-ribonucleotide → H+ + Nicotinate + N1-(5-Phospho-alpha-D-ribosyl)-5,6-dimethylbenzimidazole in the cytoplasm. Nicotinate-nucleotide dimethylbenzimidazole phosphoribosyltransferase (EC 2.4.2.21), encoded by XNR_RS23305 or XNR_RS26245.
- N1-(5-Phospho-alpha-D-ribosyl)-5,6-dimethylbenzimidazole + H2O → Phosphate + N1-(alpha-D-ribosyl)-5,6-dimethylbenzimidazole in the cytoplasm. alpha-ribazole 5-phosphate phosphatase (EC 3.1.3.73), no gene assigned.
- Nicotinate + H2O + 5-Phospho-alpha-D-ribose 1-diphosphate + ATP → Diphosphate + Phosphate + Nicotinate D-ribonucleotide + ADP in the cytoplasm. nicotinic acid mononucleotide pyrophosphorylase (EC 6.3.4.21), encoded by XNR_RS08885.
- O2 + L-Aspartate → Hydrogen peroxide + Iminoaspartate + H+ in the cytoplasm. L-aspartate oxidase (EC 1.4.3.16), encoded by XNR_RS19485 or XNR_RS17230.
- Phosphoenolpyruvate + Inosine + H+ + chorismate → H2O + futalosine + CO2 + Pyruvate + Phosphate in the cytoplasm. chorismate futalosine-lyase, encoded by XNR_RS17770.
- H2O + futalosine → Hypoxanthine + de-Hypoxanthine futalosine in the cytoplasm. futalosine hydrolase, encoded by XNR_RS11540.
- NAD+ + de-Hypoxanthine futalosine → NADH + H+ + Cyclic de-hypoxanthine futalosine in the cytoplasm. de-hypoxanthine futalosine synthase, encoded by XNR_RS17950 or XNR_RS17690 or XNR_RS11045.
- Cyclic de-hypoxanthine futalosine → 1,4-Dihydroxy-6-naphthoate + D-Glyceraldehyde in the cytoplasm. 1,4-dihydroxy-6-naphthoate synthase, encoded by XNR_RS11545.
- 1,4-Dihydroxy-6-naphthoate → 1,4-Dihydroxy-2-naphthoate in the cytoplasm. 1,4-dihydroxynaphthoate isomerization (hypothetical reaction), no gene assigned.
- cobalt-precorrin 3 + S-Adenosyl-L-methionine → S-Adenosyl-L-homocysteine + cobalt-precorrin 4 in the cytoplasm. cobalt-precorrin-3B C17-methyltransferase (EC 2.1.1.131), encoded by XNR_RS23125.
- cobalt-precorrin 4 + S-Adenosyl-L-methionine → cobalt-precorrin 5 + H+ + S-Adenosyl-L-homocysteine in the cytoplasm. cobalt-precorrin-4 C11-methyltransferase (EC 2.1.1.133), encoded by XNR_RS23135.
- cobalt-precorrin 5 + S-Adenosyl-L-methionine + H2O → cobalt-precorrin 6 + S-Adenosyl-L-homocysteine + H+ + Acetaldehyde in the cytoplasm. cobalt-precorrin-5 C1-methyltransferase (EC 2.1.1.-), encoded by XNR_RS23125.
- H+ + NADPH + cobalt-precorrin 6 → cobalt-dihydro-precorrin 6 + NADP+ in the cytoplasm. cobalt-precorrin-6A reductase (EC 1.3.1.54), encoded by XNR_RS23130.
- cobalt-precorrin 8 ⇌ Cobyrinic acid in the cytoplasm. cobalt-precorrin-8X methylmutase (EC 5.4.99.60), encoded by XNR_RS23120.
- H2O + Cobyrinic acid + 2 ATP + 2 L-Glutamine → Cob(II)yrinate a,c diamide + Diphosphate + 2 ADP + H+ + 2 L-Glutamate in the cytoplasm. Cob(II)yrinate a,c-diamide synthase (glutamine-hydrolysing), encoded by XNR_RS24610.
- H2O + GTP → cyclic pyranopterin monophosphate + Diphosphate in the cytoplasm. cyclic pyranopterin monophosphate synthase (EC 4.1.99.18), encoded by XNR_RS24760 and XNR_RS00595 and XNR_RS10560.
- D-Ribulose 5-phosphate → 3,4-dihydroxy-2-butanone 4-phosphate + Formate + H+ in the cytoplasm. 3,4-Dihydroxy-2-butanone-4-phosphate synthase (EC 4.1.99.12), encoded by XNR_RS26810.
- 3,4-dihydroxy-2-butanone 4-phosphate + 4-(1-D-Ribitylamino)-5-aminouracil → Phosphate + 2 H2O + 6,7-Dimethyl-8-(1-D-ribityl)lumazine in the cytoplasm. riboflavin synthase (EC 2.5.1.78, 2.5.1.9), encoded by XNR_RS26815.
- 2 6,7-Dimethyl-8-(1-D-ribityl)lumazine → 4-(1-D-Ribitylamino)-5-aminouracil + Riboflavin in the cytoplasm. riboflavin synthase (EC 2.5.1.9), encoded by XNR_RS26800.
- H+ + Riboflavin + NADPH → Reduced riboflavin + NADP+ in the cytoplasm. flavin reductase (EC 1.5.1.30, 1.5.1.41), encoded by XNR_RS03500.
- ATP + Riboflavin → H+ + ADP + FMN in the cytoplasm. riboflavin kinase (EC 2.7.1.26), encoded by XNR_RS05655.
- FMN + H+ + ATP → FAD + Diphosphate in the cytoplasm. FMN adenylyltransferase (EC 2.7.7.2), encoded by XNR_RS05655.
- FMN + NADH + H+ → Reduced FMN + NAD+ in the cytoplasm. FMN reductase (EC 1.5.1.-, 1.5.1.36, 1.5.1.39), encoded by XNR_RS17605.
- Reduced FMN + O2 → 5,6-Dimethylbenzimidazole + D-Erythrose 4-phosphate + Dialuric acid in the cytoplasm. 5,6-dimethylbenzimidazole synthase, no gene assigned.
- H2O + NAD+ + D-Erythrose 4-phosphate ⇌ NADH + 4-Phospho-D-erythronate + 2 H+ in the cytoplasm. Erythrose 4-phosphate dehydrogenase (EC 1.2.1.72), encoded by XNR_RS18685 or XNR_RS24365 or XNR_RS04740 or XNR_RS18685 or XNR_RS24365 or XNR_RS04740.
- H+ + FMN + NADPH → Reduced FMN + NADP+ in the cytoplasm. FMN reductase (EC 1.5.1.-, 1.5.1.38, 1.5.1.39), encoded by XNR_RS17605.
- Deamino-NAD+ + H2O → Nicotinate D-ribonucleotide + AMP + 2 H+ in the cytoplasm. Deaminido NAD diphosphatase (EC 3.6.1.22, 3.6.1.9), encoded by XNR_RS08030.
- 1-deoxy-D-xylulose + ATP → 1-deoxy-D-xylulose 5-phosphate + H+ + ADP in the cytoplasm. 1-Deoxy-D-xylulose kinase (EC 2.7.1), encoded by XNR_RS22150 or XNR_RS00955.
- NADPH + H+ + FAD → FADH2 + NADP+ in the cytoplasm. FAD reductase (EC 1.5.1.30, 1.5.1.45), encoded by XNR_RS03500.
- GDP + ATP → H+ + Guanosine 3',5'-bis(diphosphate) + AMP in the cytoplasm. GDP diphosphokinase (EC 2.7.6.5), encoded by XNR_RS26470 or XNR_RS05305.
- H2O + Guanosine 3',5'-bis(diphosphate) → GDP + Diphosphate in the cytoplasm. guanosine-3',5'-bis(diphosphate) 3'-diphosphatase (EC 3.1.7.2), encoded by XNR_RS26470 or XNR_RS05305.
- H2O + Reduced glutathione → Cys-Gly + L-Glutamate in the cytoplasm. glutathione hydralase, encoded by XNR_RS02430 or XNR_RS02380 or XNR_RS02380.
- GTP + H2O → H+ + 2-Amino-4-hydroxy-6-(erythro-1,2,3-trihydroxypropyl)dihydropteridine triphosphate + Formate in the cytoplasm. GTP cyclohydrolase I (EC 3.5.4.16), encoded by XNR_RS17020.
- 3 H2O + 2-Amino-4-hydroxy-6-(erythro-1,2,3-trihydroxypropyl)dihydropteridine triphosphate → Dihydroneopterin + 3 Phosphate + 2 H+ in the cytoplasm. alkaline phosphatase (Dihydroneopterin) (EC 3.1.3.1), encoded by XNR_RS23830 or XNR_RS04315 or XNR_RS23830 or XNR_RS04315.
- Dihydroneopterin ⇌ Dihydromonapterin in the cytoplasm. Dihydroneopterin epimerase, encoded by XNR_RS17035.
- 3 H2O + GTP → 2 H+ + Formate + 2,5-Diamino-6-(ribosylamino)-4-(3H)-pyrimidinone 5'-phosphate + Diphosphate in the cytoplasm. GTP cyclohydrolase II (25drapp) (EC 3.5.4.25), encoded by XNR_RS26810.
- 2,5-Diamino-6-(ribosylamino)-4-(3H)-pyrimidinone 5'-phosphate + H2O + H+ → Ammonium + 5-Amino-6-(5'-phosphoribosylamino)uracil in the cytoplasm. diaminohydroxyphosphoribosylaminopryrimidine deaminase (25drapp) (EC 3.5.4.26), encoded by XNR_RS26795.
- 5-Amino-6-(5'-phosphoribosylamino)uracil + NADPH + H+ → 5-Amino-6-(5'-phosphoribitylamino)uracil + NADP+ in the cytoplasm. 5-amino-6-(5-phosphoribosylamino)uracil reductase (EC 1.1.1.193), encoded by XNR_RS26795 or SCO4106.
- 5-Amino-6-(5'-phosphoribitylamino)uracil + H2O → Phosphate + 4-(1-D-Ribitylamino)-5-aminouracil in the cytoplasm. pyrimidine phosphatase (EC 3.1.3.-, 3.1.3.104), no gene assigned.
- 2 H2O + GTP → 2-Amino-5-formylamino-6-(5-phospho-D-ribosylamino)pyrimidin-4(3H)-one + H+ + Diphosphate in the cytoplasm. GTP cyclohydrolase III (2a5farapp), encoded by XNR_RS26810.
- GTP + ATP → H+ + Guanosine 3'-diphosphate 5'-triphosphate + AMP in the cytoplasm. GTP diphosphokinase (EC 2.7.6.5), encoded by XNR_RS26470 or XNR_RS05305.
- H2O + Guanosine 3'-diphosphate 5'-triphosphate → GTP + Diphosphate in the cytoplasm. guanosine 3'-diphosphate 5'-triphosphate 3'-diphosphatase (EC 3.1.7.2), encoded by XNR_RS26470 or XNR_RS05305.
- H2O + Guanosine 3'-diphosphate 5'-triphosphate → H+ + Phosphate + Guanosine 3',5'-bis(diphosphate) in the cytoplasm. guanosine-5'-triphosphate,3'-diphosphate diphosphatase (EC 3.6.1.11, 3.6.1.40), encoded by XNR_RS09930.
- H2O + UDP-N-acetyl-D-glucosamine + 1L-myo-Inositol 1-phosphate → H+ + 1D-myo-inositol 2-Acetamido-2-deoxy-D-glucopyranoside + UDP + Phosphate in the cytoplasm. 1L-myo-inositol 2-Acetamido-2-deoxy-D-glucopyranoside synthesis (UDP-GlcNAc), encoded by XNR_RS16770.
- 1D-myo-inositol 2-Acetamido-2-deoxy-D-glucopyranoside + H2O → Acetate + 1D-myo-inositol 2-deoxy-D-glucopyranoside in the cytoplasm. 1L-myo-inositol 2-Acetamido-2-deoxy-D-glucopyranoside deacetylase, encoded by XNR_RS08370.
- ATP + 1D-myo-inositol 2-deoxy-D-glucopyranoside + L-Cysteine → Diphosphate + AMP + cys-1D-myo-inositol 2-deoxy-D-glucopyranoside + 2 H+ in the cytoplasm. cys-1L-myo-inositol 2-deoxy-D-glucopyranoside synthase, encoded by XNR_RS12700 or XNR_RS25595.
- cys-1D-myo-inositol 2-deoxy-D-glucopyranoside + Acetyl-CoA → CoA + mycothiol (reduced) in the cytoplasm. mycothiol synthase, encoded by XNR_RS16415.
- ATP + Lipoate → lipoyl-AMP + Diphosphate in the cytoplasm. Lipoate-ATP adenylate transferase (EC 2.7.7.63, 6.3.1.20), encoded by XNR_RS02385.
- lipoyl-AMP → H+ + lipoate (protein bound) + AMP in the cytoplasm. Lipoyl-adenylate protein ligase, encoded by XNR_RS02385.
- H+ + Octanoyl-ACP (n-C8:0ACP) → acyl carrier protein + octanoate (protein bound) in the cytoplasm. Lipoyl(octanoyl) transferase, encoded by XNR_RS23220.
- Malonyl-[acyl-carrier protein] + S-Adenosyl-L-methionine → Malonyl-[acyl-carrier protein] methyl ester + S-Adenosyl-L-homocysteine in the cytoplasm. Malonyl-[ACP] methyltransferase, no gene assigned.
- Malonyl-[acyl-carrier protein] + H+ + Malonyl-[acyl-carrier protein] methyl ester → 3-Oxo-glutaryl-[acyl-carrier protein] methyl ester + CO2 + acyl carrier protein in the cytoplasm. 3-Oxo-glutaryl-[ACP] methyl ester synthase, encoded by XNR_RS22340 or XNR_RS00995 or XNR_RS22340.
- H+ + 3-Oxo-glutaryl-[acyl-carrier protein] methyl ester + NADPH → 3-Hydroxyglutaryl-[acyl-carrier protein] methyl ester + NADP+ in the cytoplasm. 3-Oxo-glutaryl-[ACP] methyl ester reductase, encoded by XNR_RS29300 or XNR_RS29155 or XNR_RS22095 or XNR_RS27235 or XNR_RS10170 or XNR_RS17750 or XNR_RS01765 or XNR_RS22095 or XNR_RS04475 or XNR_RS27235 or XNR_RS24800 or XNR_RS04485 or XNR_RS24710 or XNR_RS29300 or XNR_RS29155 or XNR_RS18940 or XNR_RS02895 or XNR_RS22095 or XNR_RS27235.
- 3-Hydroxyglutaryl-[acyl-carrier protein] methyl ester → Enoylglutaryl-[acyl-carrier protein] methyl ester + H2O in the cytoplasm. 3-Oxo-glutaryl-[ACP] methyl ester dehydratase (EC 4.2.1.59), no gene assigned.
- H+ + Enoylglutaryl-[acyl-carrier protein] methyl ester + NADPH → NADP+ + Glutaryl-[acyl-carrier protein] methyl ester in the cytoplasm. Enoylglutaryl-[ACP] methyl ester reductase (EC 1.3.1.10), encoded by XNR_RS24805.
- Malonyl-[acyl-carrier protein] + H+ + Glutaryl-[acyl-carrier protein] methyl ester → 3-Oxo-pimeloyl-[acyl-carrier protein] methyl ester + CO2 + acyl carrier protein in the cytoplasm. 3-Oxo-pimeloyl-[ACP] methyl ester synthase, encoded by XNR_RS22340 or XNR_RS00995 or XNR_RS22340.
- 3-Oxo-pimeloyl-[acyl-carrier protein] methyl ester + H+ + NADPH → 3-Hydroxypimeloyl-[acyl-carrier protein] methyl ester + NADP+ in the cytoplasm. 3-Oxo-pimeloyl-[ACP] methyl ester reductase, encoded by XNR_RS29300 or XNR_RS29155 or XNR_RS22095 or XNR_RS27235 or XNR_RS10170 or XNR_RS17750 or XNR_RS01765 or XNR_RS22095 or XNR_RS04475 or XNR_RS27235 or XNR_RS24800 or XNR_RS04485 or XNR_RS24710 or XNR_RS29300 or XNR_RS29155 or XNR_RS18940 or XNR_RS02895 or XNR_RS22095 or XNR_RS27235.
- 3-Hydroxypimeloyl-[acyl-carrier protein] methyl ester → Enoylpimeloyl-[acyl-carrier protein] methyl ester + H2O in the cytoplasm. 3-Oxo-pimeloyl-[ACP] methyl ester dehydratase (EC 4.2.1.59), no gene assigned.
- NADPH + Enoylpimeloyl-[acyl-carrier protein] methyl ester + H+ → NADP+ + Pimeloyl-[acyl-carrier protein] methyl ester in the cytoplasm. Enoylpimeloyl-[ACP] methyl ester reductase (EC 1.3.1.10), encoded by XNR_RS24805.
- H2O + Pimeloyl-[acyl-carrier protein] methyl ester → Pimeloyl-[acyl-carrier protein] + Methanol in the cytoplasm. Pimeloyl-[ACP] methyl ester esterase (EC 3.1.1.85), no gene assigned.
- H2O + 5,10-Methylenetetrahydrofolate + 3-Methyl-2-oxobutanoate → 5,6,7,8-Tetrahydrofolate + 2-Dehydropantoate in the cytoplasm. 3-methyl-2-oxobutanoate hydroxymethyltransferase (EC 2.1.2.11), encoded by XNR_RS22900.
- H+ + NADPH + 2-Dehydropantoate → (R)-Pantoate + NADP+ in the cytoplasm. 2-dehydropantoate 2-reductase (EC 1.1.1.169), encoded by SCO6562.
- H2O + NAD+ → NMN + 2 H+ + AMP in the cytoplasm. NAD diphosphatase (EC 3.6.1.22, 3.6.1.9), encoded by XNR_RS08030.
- NMN + ATP + H+ → NAD+ + Diphosphate in the cytoplasm. nicotinamide-nucleotide adenylyltransferase (EC 2.7.7.1, 2.7.7.18), encoded by XNR_RS21580.
- NAD+ + ATP → NADP+ + ADP + H+ in the cytoplasm. NAD kinase (EC 2.7.1.23), encoded by XNR_RS24965.
- Deamino-NAD+ + H2O + ATP + L-Glutamine → Diphosphate + AMP + NAD+ + H+ + L-Glutamate in the cytoplasm. NAD synthase (glutamine-hydrolysing) (EC 6.3.5.1), encoded by XNR_RS22915.
- H2O + Nicotinamide → Ammonium + Nicotinate in the cytoplasm. nicotinamidase (EC 3.5.1.19), encoded by XNR_RS08890.
- octanoate (n-C8:0) + H+ + ATP → AMP + octanoate (protein bound) + Diphosphate in the cytoplasm. Octanoate non-lipoylated apo domain ligase, encoded by XNR_RS02385.
- peptidyl carrier protein (redO) + H2O → Pantetheine 4'-phosphate + H+ + apoprotein in the cytoplasm. peptidyl-carrier-protein phosphodiesterase (redO), encoded by XNR_RS15095.
- Pyridoxine 5'-phosphate + O2 → Hydrogen peroxide + Pyridoxal 5'-phosphate in the cytoplasm. pyridoxine 5'-phosphate oxidase (EC 1.4.3.5), encoded by XNR_RS11260.
- D-Ribulose 5-phosphate + L-Glutamine + Dihydroxyacetone phosphate → 3 H2O + H+ + Phosphate + Pyridoxal 5'-phosphate + L-Glutamate in the cytoplasm. Pyridoxal 5-phosphate synthase, encoded by XNR_RS26425 and XNR_RS26420.
- ATP + L-Threonine → L-Threonine O-3-phosphate + ADP + H+ in the cytoplasm. threonine-phosphate synthase, no gene assigned.
- L-Threonine O-3-phosphate + H+ → CO2 + D-1-Aminopropan-2-ol O-phosphate in the cytoplasm. threonine-phosphate decarboxylase, no gene assigned.
- L-Tyrosine + NADPH + S-Adenosyl-L-methionine → dehydroglycine + 5'-Deoxyadenosine + NADP+ + H+ + L-Methionine + p-Cresol in the cytoplasm. tyrosine lyase (EC 4.1.99.19), encoded by XNR_RS23620.
- H2O + acyl carrier protein (specific to actinorhodin PKS) → apoprotein [acyl carrier protein] (ACT) + Pantetheine 4'-phosphate + H+ in the cytoplasm. acyl-carrier-protein phosphodiesterase (actinorhodin), encoded by XNR_RS15095.
- apoprotein [acyl carrier protein] (ACT) + CoA → H+ + Adenosine 3',5'-bisphosphate + acyl carrier protein (specific to actinorhodin PKS) in the cytoplasm. acyl-carrier protein synthase (actinorhodin), encoded by XNR_RS18690.
- acyl carrier protein (specific to CDA) + H2O → apoprotein [acyl carrier protein] (CDA) + H+ + Pantetheine 4'-phosphate in the cytoplasm. acyl-carrier-protein phosphodiesterase (calcium-dependent antibiotics), encoded by XNR_RS15095.
- apoprotein [acyl carrier protein] (CDA) + CoA → Adenosine 3',5'-bisphosphate + acyl carrier protein (specific to CDA) + H+ in the cytoplasm. acyl-carrier protein synthase (calcium-dependent antibiotics), encoded by XNR_RS28340.
- acyl carrier protein (specific to RED(redL)) + H2O → H+ + Pantetheine 4'-phosphate + apoprotein [acyl carrier protein] (RED - redL) in the cytoplasm. acyl-carrier-protein phosphodiesterase (redL), encoded by XNR_RS15095.
- apoprotein [acyl carrier protein] (RED - redL) + CoA → acyl carrier protein (specific to RED(redL)) + Adenosine 3',5'-bisphosphate + H+ in the cytoplasm. acyl-carrier protein synthase (redL), encoded by XNR_RS18690.
- acyl carrier protein (specific to RED(redN)) + H2O → apoprotein [acyl carrier protein] (RED - redN) + Pantetheine 4'-phosphate + H+ in the cytoplasm. acyl-carrier-protein phosphodiesterase (redN), encoded by XNR_RS15095.
- apoprotein [acyl carrier protein] (RED - redN) + CoA → H+ + Adenosine 3',5'-bisphosphate + acyl carrier protein (specific to RED(redN)) in the cytoplasm. acyl-carrier protein synthase (redN), encoded by XNR_RS18690.
- acyl carrier protein (specific to RED(redQ)) + H2O → Pantetheine 4'-phosphate + H+ + apoprotein [acyl carrier protein] (RED - redQ) in the cytoplasm. acyl-carrier-protein phosphodiesterase (redQ), encoded by XNR_RS15095.
- CoA + apoprotein [acyl carrier protein] (RED - redQ) → Adenosine 3',5'-bisphosphate + H+ + acyl carrier protein (specific to RED(redQ)) in the cytoplasm. acyl-carrier protein synthase (redQ), encoded by XNR_RS18690.

Genes: XNR_RS07330, XNR_RS11895, XNR_RS23315, XNR_RS15095, XNR_RS18690, XNR_RS28340, XNR_RS24630, XNR_RS15045, XNR_RS29055, XNR_RS24625, XNR_RS23295, XNR_RS14590, XNR_RS23830, XNR_RS04315, XNR_RS00430, XNR_RS06735, XNR_RS13715, XNR_RS19335, XNR_RS27575, XNR_RS05895, XNR_RS17960, XNR_RS27585, XNR_RS29345, XNR_RS00095, XNR_RS26795, SCO4106, XNR_RS18455, XNR_RS00570, XNR_RS22795, XNR_RS19485, XNR_RS17230, XNR_RS19925, XNR_RS10565, XNR_RS15160, XNR_RS27580, XNR_RS24615, XNR_RS10350, XNR_RS17770, XNR_RS12700, XNR_RS25595, XNR_RS23110, XNR_RS23125, XNR_RS23135, XNR_RS23130, XNR_RS23120, XNR_RS24760, XNR_RS00595, XNR_RS10560, XNR_RS21680, XNR_RS24610, XNR_RS26810, XNR_RS27570, XNR_RS21450, XNR_RS17950, XNR_RS17690, XNR_RS11045, XNR_RS11545, XNR_RS17035, XNR_RS17045, XNR_RS28185, XNR_RS07705, XNR_RS01315, XNR_RS28980, XNR_RS20520, XNR_RS08030, XNR_RS24200, SCO6562, XNR_RS05775, XNR_RS03805, XNR_RS22150, XNR_RS00955, XNR_RS18685, XNR_RS24365, XNR_RS04740, XNR_RS24805, XNR_RS03500, XNR_RS05015, XNR_RS05655, XNR_RS17605, XNR_RS11540, XNR_RS17625, XNR_RS26470, XNR_RS05305, XNR_RS18100, XNR_RS17505, XNR_RS06280, XNR_RS02430, XNR_RS02380, XNR_RS17020, XNR_RS09930, XNR_RS24435, XNR_RS24420, XNR_RS17510, XNR_RS06170, XNR_RS17030, XNR_RS16770, XNR_RS23390, XNR_RS06665, XNR_RS08370, XNR_RS01375, XNR_RS02385, XNR_RS23220, XNR_RS23215, XNR_RS05765, XNR_RS12735, XNR_RS12740, XNR_RS07955, XNR_RS00585, XNR_RS22900, XNR_RS10555, XNR_RS08070, XNR_RS02885, XNR_RS16415, XNR_RS24965, XNR_RS22915, XNR_RS08885, XNR_RS21580, XNR_RS08890, XNR_RS23305, XNR_RS26245, XNR_RS17235, XNR_RS29300, XNR_RS29155, XNR_RS22095, XNR_RS27235, XNR_RS10170, XNR_RS17750, XNR_RS01765, XNR_RS04475, XNR_RS24800, XNR_RS04485, XNR_RS24710, XNR_RS18940, XNR_RS02895, XNR_RS22340, XNR_RS00995, XNR_RS11375, XNR_RS17225, SCO1853, XNR_RS27860, XNR_RS26240, XNR_RS11260, XNR_RS17240, XNR_RS17520, XNR_RS26640, XNR_RS03740, XNR_RS06145, XNR_RS26425, XNR_RS26420, XNR_RS23360, XNR_RS26815, XNR_RS26800, XNR_RS23445, XNR_RS24475, XNR_RS24470, XNR_RS24460, XNR_RS24455, XNR_RS26250, SCO2108, XNR_RS06175, XNR_RS23645, XNR_RS23620, XNR_RS20370, XNR_RS21860, XNR_RS17515, XNR_RS03755